Aminosugar metabolism in Escherichia coli O103H2 str 12009
Subsystem of AGORA2 Escherichia coli O103H2 str 12009, a genome-scale metabolic model of Escherichia coli O103H2 str 12009, version 2.01. It holds 16 reactions and 29 genes.

reaction | equation | compartment | EC | gene rule | PMID
N-Acetylneuraminate lyase | N-acetylneuraminate -> N-acetyl-D-mannosamine + Pyruvate | cytosol | 4.1.3.3 | (ECO103_RS20915 or WP_000224714.1) or (ECO103_RS20915 or WP_000224714.1) | -
N-Acetyl-D-Mannosamine Kinase | N-acetyl-D-mannosamine + ATP -> N-acetyl-D-mannosamine 6-phosphate(2-) + ADP + H+ | cytosol | 2.7.1.60 | WP_000209026.1 or ECO103_RS20900 | -
N-acetylmannosamine 6-phosphate epimerase | N-acetyl-D-mannosamine 6-phosphate(2-) <-> N-acetyl-D-glucosamine 6-phosphate(2-) | cytosol | 5.1.3.9 | ECO103_RS20905 | -
Phosphoacetylglucosamine Mutase | N-acetyl-D-glucosamine 6-phosphate(2-) <-> N-Acetyl-D-glucosamine 1-phosphate | cytosol | 5.4.2.3 | ECO103_RS27845 or WP_000816471.1 or WP_000090613.1 | -
UDP-N-Acetylglucosamine Diphosphorylase | N-Acetyl-D-glucosamine 1-phosphate + H+ + UTP -> Diphosphate + UDP-N-acetyl-alpha-D-glucosamine(2-) | cytosol | 2.7.7.23 | 585395.4.4634_5_4.peg | -
UDP-N-acetylglucosamine 2-epimerase | UDP-N-acetyl-alpha-D-glucosamine(2-) <-> UDP-N-acetyl-D-mannosamine | cytosol | 5.1.3.14 | WP_000866672.1 or ECO103_RS23165 | -
UDP-N-acetyl-D-mannosamine oxidoreductase | H2O + 2 NAD+ + UDP-N-acetyl-D-mannosamine -> 3 H+ + 2 NADH + UDP-N-acetyl-D-mannosaminouronate | cytosol | 1.1.1.336 | ECO103_RS23160 or WP_000006625.1 | -
UDP-N-acetyl-D-glucosamine 2-epimerase (Hydrolysis) | H2O + UDP-N-acetyl-alpha-D-glucosamine(2-) <-> N-acetyl-D-mannosamine + H+ + UDP | cytosol | 3.2.1.183, 5.1.3.14, 5.1.3.7 | WP_000866672.1 or ECO103_RS23165 | -
UDP-N-Acetylglucosamine 4-Epimerase | UDP-N-acetyl-alpha-D-glucosamine(2-) <-> UDP-N-acetyl-D-galactosamine(2-) | cytosol | 5.1.3.7 | ECO103_RS03965 or (WP_001265443.1 or ECO103_RS03965 or ECO103_RS13230) | -
UDP-N-acetylglucosamine acyltransferase | (R)-3-Hydroxytetradecanoyl-[acyl-carrier protein] + UDP-N-acetyl-alpha-D-glucosamine(2-) <-> acyl carrier protein + UDP-3-O-(3-hydroxytetradecanoyl)-N-acetylglucosamine | cytosol | 2.3.1.129 | WP_000565966.1 or ECO103_RS00915 | -
UDP-N-acetylglucosamine 1-carboxyvinyltransferase (EC 2.5.1.7) | Phosphoenolpyruvate + UDP-N-acetyl-alpha-D-glucosamine(2-) <-> phosphate + UDP-N-acetyl-3-O-(1-carboxyvinyl)-D-glucosamine | cytosol | 2.5.1.7 | WP_000357259.1 or ECO103_RS20765 | -
N-Acetylglucosamine-6-Phosphate Deacetylase | N-acetyl-D-glucosamine 6-phosphate(2-) + H2O -> Acetate + D-Glucosamine 6-phosphate | cytosol | 3.5.1.25 | WP_000271153.1 or ECO103_RS03540 or WP_024199616.1 | -
Glucosamine-6-Phosphate Deaminase | D-Glucosamine 6-phosphate + H2O -> D-Fructose 6-phosphate + Ammonium | cytosol | 3.5.99.6 | ECO103_RS03545 or WP_000766900.1 or WP_001237066.1 | -
Glutamine-Fructose-6-Phosphate Transaminase | D-Fructose 6-phosphate + L-glutamine -> D-Glucosamine 6-phosphate + L-glutamate | cytosol | 2.6.1.16 | 585395.4.4635.peg | -
UDPglucosamine 4-epimerase | UDP-glucosamine <-> UDP-galactosamine | cytosol | - | WP_001265443.1 or ECO103_RS03965 or ECO103_RS13230 | -
Hexokinase (D-Glucosamine:ATP) | ATP + D-Glucosamine -> ADP + D-Glucosamine 6-phosphate + H+ | cytosol | 2.7.1.1, 2.7.1.8 | WP_001208141.1 or ECO103_RS13930 | -

Genes: ECO103_RS27845, WP_000816471.1, WP_000090613.1, ECO103_RS20915, WP_000224714.1, WP_000271153.1, ECO103_RS03540, WP_024199616.1, ECO103_RS20905, WP_000209026.1, ECO103_RS20900, WP_001265443.1, ECO103_RS03965, ECO103_RS13230, ECO103_RS03545, WP_000766900.1, WP_001237066.1, 585395.4.4635.peg, WP_001208141.1, ECO103_RS13930, ECO103_RS23160, WP_000006625.1, WP_000866672.1, ECO103_RS23165, WP_000565966.1, ECO103_RS00915, WP_000357259.1, ECO103_RS20765, 585395.4.4634_5_4.peg